transport,MetaCyc:serotonin and melatonin biosynthesis II in Arabidopsis thaliana
Subsystem of ArabidopsisCoreModel (emilpaulitz/PCM), a genome-scale metabolic model of Arabidopsis thaliana. It holds 5 reactions.

- Serotonin [cytosol] => Serotonin [chloroplast]. transport of serotonin, no gene assigned.
- 5-Methoxytryptamine [cytosol] => 5-Methoxytryptamine [chloroplast]. transport of 5-methoxytryptamine, no gene assigned.
- L-Tryptophan [chloroplast] => L-Tryptophan [cytosol]. transport of tryptophan, no gene assigned.
- N-Acetylserotonin [chloroplast] => N-Acetylserotonin [cytosol]. transport of N-Acetylserotonin, no gene assigned.
- Melatonin [chloroplast] => Melatonin [cytosol]. transport of melatonin, no gene assigned.